A KEGG organism pathway
Organism: Francisella hispaniensis 3523 (Prokaryotes > Bacteria > other Gammaproteobacteria > Francisella)
Derived from the reference map by orthology, which does not show that the pathway is active here.

## Reaction sequence 1
Step 1: D-Fructose 6-phosphate => D-Glucosamine 6-phosphate. L-Glutamine + D-Fructose 6-phosphate <=> L-Glutamate + D-Glucosamine 6-phosphate (R00768, EC 2.6.1.16). Catalysed by glutamine---fructose-6-phosphate transaminase (isomerizing): FN3523_0440, FN3523_0795.
Step 2: D-Glucosamine 6-phosphate => alpha-D-Glucosamine 1-phosphate. alpha-D-Glucosamine 1-phosphate <=> D-Glucosamine 6-phosphate (R02060, EC 5.4.2.10). Catalysed by phosphoglucosamine mutase: FN3523_1691.
Step 3: alpha-D-Glucosamine 1-phosphate => N-Acetyl-alpha-D-glucosamine 1-phosphate. Acetyl-CoA + alpha-D-Glucosamine 1-phosphate <=> CoA + N-Acetyl-alpha-D-glucosamine 1-phosphate (R05332, EC 2.3.1.157). Catalysed by bifunctional UDP-N-acetylglucosamine pyrophosphorylase / glucosamine-1-phosphate N-acetyltransferase: FN3523_0439.
Step 4: N-Acetyl-alpha-D-glucosamine 1-phosphate => UDP-N-acetyl-alpha-D-glucosamine. UTP + N-Acetyl-alpha-D-glucosamine 1-phosphate <=> Diphosphate + UDP-N-acetyl-alpha-D-glucosamine (R00416, EC 2.7.7.23). Catalysed by bifunctional UDP-N-acetylglucosamine pyrophosphorylase / glucosamine-1-phosphate N-acetyltransferase: FN3523_0439.
Step 5: UDP-N-acetyl-alpha-D-glucosamine => UDP-N-acetyl-3-(1-carboxyvinyl)-D-glucosamine. Phosphoenolpyruvate + UDP-N-acetyl-alpha-D-glucosamine <=> UDP-N-acetyl-3-(1-carboxyvinyl)-D-glucosamine + Orthophosphate (R00660, EC 2.5.1.7). Catalysed by UDP-N-acetylglucosamine 1-carboxyvinyltransferase: FN3523_0411.
Step 6: UDP-N-acetyl-3-(1-carboxyvinyl)-D-glucosamine => UDP-N-acetylmuramate. UDP-N-acetylmuramate + NAD+ <=> UDP-N-acetyl-3-(1-carboxyvinyl)-D-glucosamine + NADH + H+ (R03191, EC 1.3.1.98). Catalysed by UDP-N-acetylmuramate dehydrogenase: FN3523_0412. Alternatively: UDP-N-acetylmuramate + NADP+ <=> UDP-N-acetyl-3-(1-carboxyvinyl)-D-glucosamine + NADPH + H+ (R03192, EC 1.3.1.98). Catalysed by UDP-N-acetylmuramate dehydrogenase: FN3523_0412.

## Reaction sequence 2
Step 1: D-Ribulose 5-phosphate => D-Arabinose 5-phosphate. D-Arabinose 5-phosphate <=> D-Ribulose 5-phosphate (R01530, EC 5.3.1.13). Catalysed by arabinose-5-phosphate isomerase: FN3523_1293.
Step 2: D-Arabinose 5-phosphate => 3-Deoxy-D-manno-octulosonate 8-phosphate. 3-Deoxy-D-manno-octulosonate 8-phosphate + Orthophosphate <=> Phosphoenolpyruvate + D-Arabinose 5-phosphate + H2O (R03254, EC 2.5.1.55). Catalysed by 2-dehydro-3-deoxyphosphooctonate aldolase (KDO 8-P synthase): FN3523_0556.
Step 3: 3-Deoxy-D-manno-octulosonate 8-phosphate => 3-Deoxy-D-manno-octulosonate. 3-Deoxy-D-manno-octulosonate 8-phosphate + H2O <=> 3-Deoxy-D-manno-octulosonate + Orthophosphate (R03350, EC 3.1.3.45). Catalysed by 3-deoxy-D-manno-octulosonate 8-phosphate phosphatase (KDO 8-P phosphatase): FN3523_0872.
Step 4: 3-Deoxy-D-manno-octulosonate => CMP-3-deoxy-D-manno-octulosonate. CTP + 3-Deoxy-D-manno-octulosonate <=> Diphosphate + CMP-3-deoxy-D-manno-octulosonate (R03351, EC 2.7.7.38). Catalysed by 3-deoxy-manno-octulosonate cytidylyltransferase (CMP-KDO synthetase): FN3523_0634.

## Reaction sequence 3
Step 1: UDP-N-acetyl-alpha-D-glucosamine => UDP-2-acetamido-2,6-dideoxy-beta-L-arabino-hexos-4-ulose. UDP-N-acetyl-alpha-D-glucosamine <=> UDP-2-acetamido-2,6-dideoxy-beta-L-arabino-hexos-4-ulose + H2O (R09697, EC 4.2.1.115). Catalysed by UDP-N-acetylglucosamine 4,6-dehydratase: FN3523_1491.
Step 2: UDP-2-acetamido-2,6-dideoxy-beta-L-arabino-hexos-4-ulose <=> UDP-2-acetamido-2,6-dideoxy-beta-L-lyxo-4-hexulose (R12553, EC 1.1.1.367). Catalysed by UDP-2-acetamido-2,6-beta-L-arabino-hexul-4-ose reductase: FN3523_1490.
Step 3: UDP-2-acetamido-2,6-dideoxy-beta-L-lyxo-4-hexulose => UDP-2-acetamido-2,6-dideoxy-beta-L-talose. UDP-2-acetamido-2,6-dideoxy-beta-L-lyxo-4-hexulose + NADPH + H+ <=> UDP-2-acetamido-2,6-dideoxy-beta-L-talose + NADP+ (R12552, EC 1.1.1.367). Catalysed by UDP-2-acetamido-2,6-beta-L-arabino-hexul-4-ose reductase: FN3523_1490.
Step 4: UDP-2-acetamido-2,6-dideoxy-beta-L-talose <=> UDP-N-acetyl-beta-L-fucosamine (R10676, EC 5.1.3.28). Catalysed by UDP-N-acetyl-L-fucosamine synthase: FN3523_1489.

## Reaction sequence 4
Step 1: alpha-D-Glucose => alpha-D-Glucose 6-phosphate. ATP + alpha-D-Glucose <=> ADP + alpha-D-Glucose 6-phosphate (R01786, EC 2.7.1.2). Catalysed by glucokinase: FN3523_0421; glucokinase: FN3523_0562, FN3523_0563, FN3523_0975.
Step 2: alpha-D-Glucose 6-phosphate => D-Glucose 1-phosphate. D-Glucose 1-phosphate <=> alpha-D-Glucose 6-phosphate (R00959, EC 5.4.2.2). Catalysed by phosphoglucomutase: FN3523_0474.
Step 3: D-Glucose 1-phosphate => UDP-glucose. UTP + D-Glucose 1-phosphate <=> Diphosphate + UDP-glucose (R00289, EC 2.7.7.9). Catalysed by UTP--glucose-1-phosphate uridylyltransferase: FN3523_0734.

## Reaction sequence 5
Step 1: D-Fructose 6-phosphate <=> D-Mannose 6-phosphate. D-Mannose 6-phosphate <=> D-Fructose 6-phosphate (R00772, EC 5.3.1.8). Catalysed by mannose-6-phosphate isomerase: FN3523_0373.
Step 2: D-Mannose 6-phosphate <=> D-Mannose 1-phosphate (R01818, EC 5.4.2.8). Catalysed by phosphomannomutase: FN3523_1475.
Step 3: D-Mannose 1-phosphate => GDP-mannose. GTP + D-Mannose 1-phosphate <=> Diphosphate + GDP-mannose (R00885, EC 2.7.7.13). Catalysed by mannose-1-phosphate guanylyltransferase: FN3523_1476.

## Reaction sequence 6
Step 1: alpha-D-Galactose => alpha-D-Galactose 1-phosphate. ATP + alpha-D-Galactose <=> ADP + alpha-D-Galactose 1-phosphate (R01092, EC 2.7.1.6). Catalysed by galactokinase: FN3523_0636.
Step 2: alpha-D-Galactose 1-phosphate => UDP-alpha-D-galactose. UDP-glucose + alpha-D-Galactose 1-phosphate <=> D-Glucose 1-phosphate + UDP-alpha-D-galactose (R00955, EC 2.7.7.12). Catalysed by UDPglucose--hexose-1-phosphate uridylyltransferase: FN3523_0637.

## Reaction sequence 7
Step 1: GDP-mannose => GDP-4-dehydro-6-deoxy-D-mannose. GDP-mannose <=> GDP-4-dehydro-6-deoxy-D-mannose + H2O (R00888, EC 4.2.1.47). Catalysed by GDPmannose 4,6-dehydratase: FN3523_1280.
Step 2: GDP-4-dehydro-6-deoxy-D-mannose => GDP-L-fucose. GDP-L-fucose + NADP+ <=> GDP-4-dehydro-6-deoxy-D-mannose + NADPH + H+ (R05692, EC 1.1.1.271). Catalysed by GDP-L-fucose synthase: GDP-L-fucose synthetase (FN3523_1279).

## Reaction sequence 8 (genes listed for only part of it)
Step 1: D-Glucose 1-phosphate => dTDP-glucose. dTTP + D-Glucose 1-phosphate <=> Diphosphate + dTDP-glucose (R02328, EC 2.7.7.24). Catalysed by glucose-1-phosphate thymidylyltransferase: FN3523_1478.
Step 2: dTDP-glucose => dTDP-4-oxo-6-deoxy-D-glucose. dTDP-glucose <=> dTDP-4-oxo-6-deoxy-D-glucose + H2O (R06513, EC 4.2.1.46). Catalysed by dTDP-glucose 4,6-dehydratase: FN3523_1477.
Step 3: dTDP-4-oxo-6-deoxy-D-glucose => dTDP-4-dehydro-beta-L-rhamnose. Reaction R06514. No gene is listed for this step.
Step 4: dTDP-4-dehydro-beta-L-rhamnose => dTDP-L-rhamnose. Reaction R02777. No gene is listed for this step.

## Further reactions
  UDP-N-acetyl-alpha-D-glucosamine => UDP-2-acetamido-4-dehydro-2,6-dideoxyglucose. UDP-N-acetyl-alpha-D-glucosamine <=> UDP-2-acetamido-4-dehydro-2,6-dideoxyglucose + H2O (R10266, EC 4.2.1.135). Catalysed by UDP-N-acetylglucosamine 4,6-dehydratase: FN3523_1497.
  Sedoheptulose 7-phosphate <=> D-glycero-beta-D-manno-Heptose 7-phosphate (R05645, EC 5.3.1.28). Catalysed by D-sedoheptulose 7-phosphate isomerase: FN3523_0087.
  Sedoheptulose 7-phosphate <=> D-glycero-alpha-D-manno-Heptose 7-phosphate (R09769, EC 5.3.1.28). Catalysed by D-sedoheptulose 7-phosphate isomerase: FN3523_0087.
  1,6-Anhydro-N-acetyl-beta-muramate => N-Acetylmuramic acid 6-phosphate. ATP + 1,6-Anhydro-N-acetyl-beta-muramate + H2O <=> ADP + N-Acetylmuramic acid 6-phosphate (R12755, EC 2.7.1.170). Catalysed by anhydro-N-acetylmuramic acid kinase: FN3523_1390.
  UDP-glucose => UDP-glucuronate. UDP-glucose + H2O + 2 NAD+ <=> UDP-glucuronate + 2 NADH + 2 H+ (R00286, EC 1.1.1.22). Catalysed by UDPglucose 6-dehydrogenase: FN3523_1285, FN3523_1486.
  myo-Inositol => D-Glucuronate. myo-Inositol + Oxygen <=> D-Glucuronate + H2O (R01184, EC 1.13.99.1). Catalysed by inositol oxygenase: FN3523_0892.
  UDP-glucose <=> UDP-alpha-D-galactose (R00291, EC 5.1.3.2). Catalysed by UDP-glucose 4-epimerase: FN3523_1290.
  D-Glucose 1-phosphate => ADP-glucose. ATP + D-Glucose 1-phosphate <=> Diphosphate + ADP-glucose (R00948, EC 2.7.7.27). Catalysed by glucose-1-phosphate adenylyltransferase: FN3523_0475.
  alpha-D-Glucose 6-phosphate <=> D-Fructose 6-phosphate (R13199, EC 5.3.1.9). Catalysed by glucose-6-phosphate isomerase: FN3523_0612.
  D-Fructose => D-Fructose 6-phosphate. ATP + D-Fructose <=> ADP + D-Fructose 6-phosphate (R00760, EC 2.7.1.4). Catalysed by fructokinase: FN3523_0596.

Name of this pathway: Biosynthesis of nucleotide sugars - Francisella hispaniensis 3523
KEGG pathway fcn01250
Class: Pathway map

## Modules complete in this genome
  CMP-KDO biosynthesis, ribulose-5P => CMP-KDO (M00063)
  UDP-Glc biosynthesis, Glc => UDP-Glc (M00549)
  UDP-Gal biosynthesis, Gal => UDP-Gal (M00554)
  UDP-L-FucNAc biosynthesis, UDP-GlcNAc => UDP-L-FucNAc (M00923)
  UDP-GlcNAc biosynthesis, prokaryotes, Fru-6P => UDP-GlcNAc (M00909)
  UDP-MurNAc biosynthesis, Fru-6P => UDP-MurNAc (M00995)
  GDP-L-Fuc biosynthesis, GDP-Man => GDP-L-Fuc (M01016)
  GDP-Man biosynthesis, Fru-6P => GDP-Man (M01000)
